A KEGG organism pathway
Organism: Euzebya pacifica (Prokaryotes > Bacteria > Actinomycetota > Euzebya)
Projected from a reference pathway through KEGG orthologs, so not all of it need apply to this organism.

[Reaction sequence 1]
(1) Pyruvate => (S)-2-Acetolactate. (S)-2-Acetolactate + CO2 <=> 2 Pyruvate (R00226, EC 2.2.1.6). Catalysed by acetolactate synthase I/II/III large subunit: DVS28_a0086, DVS28_a1975, DVS28_a2120, DVS28_a2840, DVS28_a3639, DVS28_a4232; acetolactate synthase I/III small subunit: DVS28_a3638.
(2) (S)-2-Acetolactate <=> 3-Hydroxy-3-methyl-2-oxobutanoic acid (R05071, EC 1.1.1.86). Catalysed by ketol-acid reductoisomerase: DVS28_a3637.
(3) 3-Hydroxy-3-methyl-2-oxobutanoic acid => (R)-2,3-Dihydroxy-3-methylbutanoate. (R)-2,3-Dihydroxy-3-methylbutanoate + NADP+ <=> 3-Hydroxy-3-methyl-2-oxobutanoic acid + NADPH + H+ (R04440, EC 1.1.1.86). Catalysed by ketol-acid reductoisomerase: DVS28_a3637.
- Alternative to steps 2-3: (S)-2-Acetolactate => (R)-2,3-Dihydroxy-3-methylbutanoate. (R)-2,3-Dihydroxy-3-methylbutanoate + NADP+ <=> (S)-2-Acetolactate + NADPH + H+ (R04439, EC 1.1.1.86). Catalysed by ketol-acid reductoisomerase: DVS28_a3637.
(4) (R)-2,3-Dihydroxy-3-methylbutanoate => 3-Methyl-2-oxobutanoic acid. (R)-2,3-Dihydroxy-3-methylbutanoate <=> 3-Methyl-2-oxobutanoic acid + H2O (R04441, EC 4.2.1.9). Catalysed by dihydroxy-acid dehydratase: DVS28_a4038.
(5) 3-Methyl-2-oxobutanoic acid <=> L-Valine. L-Valine + 2-Oxoglutarate <=> 3-Methyl-2-oxobutanoic acid + L-Glutamate (R01214, EC 2.6.1.42). Catalysed by branched-chain amino acid aminotransferase: DVS28_a0734, DVS28_a2344, DVS28_a3495.
(6) New starting compound: 2-Oxobutanoate => (S)-2-Aceto-2-hydroxybutanoate. Pyruvate + 2-Oxobutanoate <=> (S)-2-Aceto-2-hydroxybutanoate + CO2 (R08648, EC 2.2.1.6). Catalysed by acetolactate synthase I/II/III large subunit: DVS28_a0086, DVS28_a1975, DVS28_a2120, DVS28_a2840, DVS28_a3639, DVS28_a4232; acetolactate synthase I/III small subunit: DVS28_a3638.
(7) (S)-2-Aceto-2-hydroxybutanoate <=> (R)-3-Hydroxy-3-methyl-2-oxopentanoate (R05069, EC 1.1.1.86). Catalysed by ketol-acid reductoisomerase: DVS28_a3637.
(8) (R)-3-Hydroxy-3-methyl-2-oxopentanoate => (R)-2,3-Dihydroxy-3-methylpentanoate. (R)-2,3-Dihydroxy-3-methylpentanoate + NADP+ <=> (R)-3-Hydroxy-3-methyl-2-oxopentanoate + NADPH + H+ (R05068, EC 1.1.1.86). Catalysed by ketol-acid reductoisomerase: DVS28_a3637.
(9) (R)-2,3-Dihydroxy-3-methylpentanoate => (S)-3-Methyl-2-oxopentanoic acid. (R)-2,3-Dihydroxy-3-methylpentanoate <=> (S)-3-Methyl-2-oxopentanoic acid + H2O (R05070, EC 4.2.1.9). Catalysed by dihydroxy-acid dehydratase: DVS28_a4038.
(10) (S)-3-Methyl-2-oxopentanoic acid <=> L-Isoleucine. L-Isoleucine + 2-Oxoglutarate <=> (S)-3-Methyl-2-oxopentanoic acid + L-Glutamate (R02199, EC 2.6.1.42). Catalysed by branched-chain amino acid aminotransferase: DVS28_a0734, DVS28_a2344, DVS28_a3495.

[Reaction sequence 2]
(1) Oxaloacetate + Acetyl-CoA => Citrate. Citrate + CoA <=> Acetyl-CoA + H2O + Oxaloacetate (R00351, EC 2.3.3.1). Catalysed by citrate synthase: DVS28_a3041.
(2) Citrate => Isocitrate. Citrate <=> cis-Aconitate + H2O (R01325, EC 4.2.1.3). Catalysed by aconitate hydratase: DVS28_a3224. Then: Isocitrate <=> cis-Aconitate + H2O (R01900, EC 4.2.1.3). Catalysed by aconitate hydratase: DVS28_a3224. Alternatively: Citrate <=> Isocitrate (R01324, EC 4.2.1.3). Catalysed by aconitate hydratase: DVS28_a3224.
(3) Isocitrate => 2-Oxoglutarate. Isocitrate + NADP+ <=> Oxalosuccinate + NADPH + H+ (R01899, EC 1.1.1.42). Catalysed by isocitrate dehydrogenase: DVS28_a3070. Then: Oxalosuccinate <=> 2-Oxoglutarate + CO2 (R00268, EC 1.1.1.42). Catalysed by isocitrate dehydrogenase: DVS28_a3070. Alternatively: Isocitrate + NADP+ <=> 2-Oxoglutarate + CO2 + NADPH + H+ (R00267, EC 1.1.1.42). Catalysed by isocitrate dehydrogenase: DVS28_a3070.

[Reaction sequence 3]
(1) L-Glutamate => N-Acetyl-L-glutamate. Acetyl-CoA + L-Glutamate <=> CoA + N-Acetyl-L-glutamate (R00259, EC 2.3.1.1). Catalysed by glutamate N-acetyltransferase / amino-acid N-acetyltransferase: DVS28_a1841; amino-acid N-acetyltransferase: DVS28_a3181.
(2) N-Acetyl-L-glutamate => N-Acetyl-L-glutamate 5-phosphate. ATP + N-Acetyl-L-glutamate <=> ADP + N-Acetyl-L-glutamate 5-phosphate (R02649, EC 2.7.2.8). Catalysed by acetylglutamate kinase: DVS28_a1842.
(3) N-Acetyl-L-glutamate 5-phosphate => N-Acetyl-L-glutamate 5-semialdehyde. N-Acetyl-L-glutamate 5-semialdehyde + Orthophosphate + NADP+ <=> N-Acetyl-L-glutamate 5-phosphate + NADPH + H+ (R03443, EC 1.2.1.38). Catalysed by N-acetyl-gamma-glutamyl-phosphate reductase: DVS28_a1840.
(4) N-Acetyl-L-glutamate 5-semialdehyde => N-Acetylornithine. N-Acetylornithine + 2-Oxoglutarate <=> N-Acetyl-L-glutamate 5-semialdehyde + L-Glutamate (R02283, EC 2.6.1.11). Catalysed by acetylornithine/N-succinyldiaminopimelate aminotransferase: DVS28_a1843.
(5) N-Acetylornithine => L-Ornithine. N-Acetylornithine + H2O <=> Acetate + L-Ornithine (R00669, EC 3.5.1.16). Catalysed by acetylornithine deacetylase: DVS28_a1509. Alternatively: N-Acetylornithine + L-Glutamate <=> L-Ornithine + N-Acetyl-L-glutamate (R02282, EC 2.3.1.35). Catalysed by glutamate N-acetyltransferase / amino-acid N-acetyltransferase: DVS28_a1841.

[Reaction sequence 4]
(1) 3-Methyl-2-oxobutanoic acid + Acetyl-CoA => alpha-Isopropylmalate. alpha-Isopropylmalate + CoA <=> Acetyl-CoA + 3-Methyl-2-oxobutanoic acid + H2O (R01213, EC 2.3.3.13). Catalysed by 2-isopropylmalate synthase: DVS28_a3487, DVS28_a3532.
(2) alpha-Isopropylmalate => (2R,3S)-3-Isopropylmalate. alpha-Isopropylmalate <=> 2-Isopropylmaleate + H2O (R03968, EC 4.2.1.33). Catalysed by 3-isopropylmalate/(R)-2-methylmalate dehydratase large subunit: DVS28_a3520; 3-isopropylmalate/(R)-2-methylmalate dehydratase small subunit: DVS28_a3519. Then: (2R,3S)-3-Isopropylmalate <=> 2-Isopropylmaleate + H2O (R04001, EC 4.2.1.33). Catalysed by 3-isopropylmalate/(R)-2-methylmalate dehydratase large subunit: DVS28_a3520; 3-isopropylmalate/(R)-2-methylmalate dehydratase small subunit: DVS28_a3519.
(3) (2R,3S)-3-Isopropylmalate => 4-Methyl-2-oxopentanoate. (2R,3S)-3-Isopropylmalate + NAD+ <=> (2S)-2-Isopropyl-3-oxosuccinate + NADH + H+ (R04426, EC 1.1.1.85). Catalysed by 3-isopropylmalate dehydrogenase: DVS28_a3496, DVS28_a4898. Then: 4-Methyl-2-oxopentanoate + CO2 <=> (2S)-2-Isopropyl-3-oxosuccinate (R01652). Non-enzymatic.

[Reaction sequence 5]
(1) Pyruvate + Thiamin diphosphate => 2-(alpha-Hydroxyethyl)thiamine diphosphate. Pyruvate + Thiamin diphosphate <=> 2-(alpha-Hydroxyethyl)thiamine diphosphate + CO2 (R00014, EC 1.2.4.1, 2.2.1.6). Catalysed by pyruvate dehydrogenase E1 component: DVS28_a0558, DVS28_a2769; acetolactate synthase I/II/III large subunit: DVS28_a0086, DVS28_a1975, DVS28_a2120, DVS28_a2840, DVS28_a3639, DVS28_a4232; acetolactate synthase I/III small subunit: DVS28_a3638.
(2) 2-(alpha-Hydroxyethyl)thiamine diphosphate + Enzyme N6-(lipoyl)lysine <=> [Dihydrolipoyllysine-residue acetyltransferase] S-acetyldihydrolipoyllysine + Thiamin diphosphate (R03270, EC 1.2.4.1). Catalysed by pyruvate dehydrogenase E1 component: DVS28_a0558, DVS28_a2769.
(3) [Dihydrolipoyllysine-residue acetyltransferase] S-acetyldihydrolipoyllysine => Acetyl-CoA + Enzyme N6-(dihydrolipoyl)lysine. Acetyl-CoA + Enzyme N6-(dihydrolipoyl)lysine <=> CoA + [Dihydrolipoyllysine-residue acetyltransferase] S-acetyldihydrolipoyllysine (R02569, EC 2.3.1.12). Catalysed by pyruvate dehydrogenase E2 component (dihydrolipoyllysine-residue acetyltransferase): DVS28_a2272.
- Alternative to steps 1-3: Pyruvate => Acetyl-CoA. Pyruvate + CoA + NAD+ <=> Acetyl-CoA + CO2 + NADH + H+ (R00209, EC 1.2.1.104). Catalysed by pyruvate dehydrogenase E1 component: DVS28_a0558, DVS28_a2769; dihydrolipoyl dehydrogenase: DVS28_a2273, DVS28_a3600; pyruvate dehydrogenase E2 component (dihydrolipoyllysine-residue acetyltransferase): DVS28_a2272. Alternatively: 2 Reduced ferredoxin + Acetyl-CoA + CO2 + 2 H+ <=> 2 Oxidized ferredoxin + Pyruvate + CoA (R01196, EC 1.2.7.1, 1.2.7.11). Catalysed by 2-oxoglutarate/2-oxoacid ferredoxin oxidoreductase subunit alpha: DVS28_a2285; 2-oxoglutarate/2-oxoacid ferredoxin oxidoreductase subunit beta: DVS28_a2286; pyruvate-ferredoxin/flavodoxin oxidoreductase: DVS28_a1306. Alternatively: Pyruvate + CoA + Oxidized flavodoxin <=> Acetyl-CoA + CO2 + Reduced flavodoxin (R10866, EC 1.2.8.1). Catalysed by pyruvate-ferredoxin/flavodoxin oxidoreductase: DVS28_a1306.
(4) Enzyme N6-(dihydrolipoyl)lysine => Enzyme N6-(lipoyl)lysine. Enzyme N6-(dihydrolipoyl)lysine + NAD+ <=> Enzyme N6-(lipoyl)lysine + NADH + H+ (R07618, EC 1.8.1.4). Catalysed by dihydrolipoyl dehydrogenase: DVS28_a2273, DVS28_a3600.

[Reaction sequence 6 (genes listed for only part of it)]
(1) Pyruvate => (R)-2-Methylmalate. Reaction R07399. No gene is listed for this step.
(2) (R)-2-Methylmalate => 2-Methylmaleate. (R)-2-Methylmalate <=> 2-Methylmaleate + H2O (R03896, EC 4.2.1.35). Catalysed by 3-isopropylmalate/(R)-2-methylmalate dehydratase large subunit: DVS28_a3520; 3-isopropylmalate/(R)-2-methylmalate dehydratase small subunit: DVS28_a3519.
(3) 2-Methylmaleate => D-erythro-3-Methylmalate. 2-Methylmaleate + H2O <=> D-erythro-3-Methylmalate (R03898, EC 4.2.1.35). Catalysed by 3-isopropylmalate/(R)-2-methylmalate dehydratase large subunit: DVS28_a3520; 3-isopropylmalate/(R)-2-methylmalate dehydratase small subunit: DVS28_a3519.
(4) D-erythro-3-Methylmalate => 2-Oxobutanoate. 2-Oxobutanoate + CO2 + NADH + H+ <=> D-erythro-3-Methylmalate + NAD+ (R00994, EC 1.1.1.85). Catalysed by 3-isopropylmalate dehydrogenase: DVS28_a3496, DVS28_a4898.

[Further reactions]
- L-Aspartate => 4-Phospho-L-aspartate. ATP + L-Aspartate <=> ADP + 4-Phospho-L-aspartate (R00480, EC 2.7.2.4). Catalysed by aspartate kinase: DVS28_a0618.
- 4-Phospho-L-aspartate => L-Aspartate 4-semialdehyde. L-Aspartate 4-semialdehyde + Orthophosphate + NADP+ <=> 4-Phospho-L-aspartate + NADPH + H+ (R02291, EC 1.2.1.11). Catalysed by aspartate-semialdehyde dehydrogenase: DVS28_a0619.
- Links 2-Oxoglutarate + L-Phenylalanine and L-Glutamate + Phenylpyruvate. L-Phenylalanine + 2-Oxoglutarate <=> Phenylpyruvate + L-Glutamate (R00694, EC 2.6.1.1). Catalysed by aspartate aminotransferase: DVS28_a1411.
- Links 2-Oxoglutarate + L-Tyrosine and L-Glutamate + 3-(4-Hydroxyphenyl)pyruvate. L-Tyrosine + 2-Oxoglutarate <=> 3-(4-Hydroxyphenyl)pyruvate + L-Glutamate (R00734, EC 2.6.1.1). Catalysed by aspartate aminotransferase: DVS28_a1411.
- 2-Oxoglutarate => Succinyl-CoA. 2 Reduced ferredoxin + Succinyl-CoA + CO2 + 2 H+ <=> 2 Oxidized ferredoxin + 2-Oxoglutarate + CoA (R01197, EC 1.2.7.11, 1.2.7.3). Catalysed by 2-oxoglutarate/2-oxoacid ferredoxin oxidoreductase subunit alpha: DVS28_a2285; 2-oxoglutarate/2-oxoacid ferredoxin oxidoreductase subunit beta: DVS28_a2286.
- 2-Oxoglutarate => Succinyl-CoA. 2-Oxoglutarate + CoA + NAD+ <=> Succinyl-CoA + CO2 + NADH + H+ (R08549, EC 1.2.1.105). Catalysed by dihydrolipoyl dehydrogenase: DVS28_a2273, DVS28_a3600; multifunctional 2-oxoglutarate metabolism enzyme: DVS28_a4411.
- 2-Oxoadipate => Glutaryl-CoA. 2-Oxoadipate + CoA + NAD+ <=> Glutaryl-CoA + CO2 + NADH + H+ (R01933, EC 1.2.1.-). Catalysed by dihydrolipoyl dehydrogenase: DVS28_a2273, DVS28_a3600.
- 3-Methyl-2-oxobutanoic acid => 2-Methylpropanoyl-CoA. 3-Methyl-2-oxobutanoic acid + CoA + NAD+ <=> 2-Methylpropanoyl-CoA + CO2 + NADH + H+ (R01210, EC 1.2.1.25). Catalysed by 2-oxoisovalerate dehydrogenase E1 component subunit alpha: DVS28_a2421, DVS28_a3604, DVS28_a4854; 2-oxoisovalerate dehydrogenase E1 component subunit beta: DVS28_a2420, DVS28_a3603; dihydrolipoyl dehydrogenase: DVS28_a2273, DVS28_a3600; 2-oxoisovalerate dehydrogenase E2 component (dihydrolipoyl transacylase): DVS28_a3602; 2-oxoisovalerate dehydrogenase E1 component: DVS28_a1839.
- 2-Oxobutanoate <=> (S)-2-Aminobutanoate. (S)-2-Aminobutanoate + 2-Oxoglutarate <=> 2-Oxobutanoate + L-Glutamate (R10991, EC 2.6.1.42). Catalysed by branched-chain amino acid aminotransferase: DVS28_a0734, DVS28_a2344, DVS28_a3495.
- (S)-3-Methyl-2-oxopentanoic acid => (S)-2-Methylbutanoyl-CoA. (S)-3-Methyl-2-oxopentanoic acid + CoA + NAD+ <=> (S)-2-Methylbutanoyl-CoA + CO2 + NADH + H+ (R03171, EC 1.2.1.25). Catalysed by 2-oxoisovalerate dehydrogenase E1 component subunit alpha: DVS28_a2421, DVS28_a3604, DVS28_a4854; 2-oxoisovalerate dehydrogenase E1 component subunit beta: DVS28_a2420, DVS28_a3603; dihydrolipoyl dehydrogenase: DVS28_a2273, DVS28_a3600; 2-oxoisovalerate dehydrogenase E2 component (dihydrolipoyl transacylase): DVS28_a3602; 2-oxoisovalerate dehydrogenase E1 component: DVS28_a1839.
- Oxaloacetate <=> L-Aspartate. L-Aspartate + 2-Oxoglutarate <=> Oxaloacetate + L-Glutamate (R00355, EC 2.6.1.1). Catalysed by aspartate aminotransferase: DVS28_a1411.
- alpha-Isopropylmalate => (2R,3S)-3-Isopropylmalate. (2R,3S)-3-Isopropylmalate <=> alpha-Isopropylmalate (R10170, EC 4.2.1.33). Catalysed by 3-isopropylmalate/(R)-2-methylmalate dehydratase large subunit: DVS28_a3520; 3-isopropylmalate/(R)-2-methylmalate dehydratase small subunit: DVS28_a3519.
- (2R,3S)-3-Isopropylmalate => 4-Methyl-2-oxopentanoate. (2R,3S)-3-Isopropylmalate + NAD+ <=> 4-Methyl-2-oxopentanoate + CO2 + NADH + H+ (R10052, EC 1.1.1.85). Catalysed by 3-isopropylmalate dehydrogenase: DVS28_a3496, DVS28_a4898.
- 4-Methyl-2-oxopentanoate <=> L-Leucine. L-Leucine + 2-Oxoglutarate <=> 4-Methyl-2-oxopentanoate + L-Glutamate (R01090, EC 2.6.1.42). Catalysed by branched-chain amino acid aminotransferase: DVS28_a0734, DVS28_a2344, DVS28_a3495.
- 4-Methyl-2-oxopentanoate => 3-Methylbutanoyl-CoA. 4-Methyl-2-oxopentanoate + CoA + NAD+ <=> 3-Methylbutanoyl-CoA + CO2 + NADH + H+ (R01651, EC 1.2.1.25). Catalysed by 2-oxoisovalerate dehydrogenase E1 component subunit alpha: DVS28_a2421, DVS28_a3604, DVS28_a4854; 2-oxoisovalerate dehydrogenase E1 component subunit beta: DVS28_a2420, DVS28_a3603; dihydrolipoyl dehydrogenase: DVS28_a2273, DVS28_a3600; 2-oxoisovalerate dehydrogenase E2 component (dihydrolipoyl transacylase): DVS28_a3602; 2-oxoisovalerate dehydrogenase E1 component: DVS28_a1839.
- L-Alanine <=> Pyruvate. L-Alanine + Glyoxylate <=> Pyruvate + Glycine (R00369, EC 2.6.1.44). Catalysed by alanine-glyoxylate transaminase / serine-glyoxylate transaminase / serine-pyruvate transaminase: DVS28_a3969.
- 2-(2'-Methylthio)ethylmalic acid <=> 3-(2'-Methylthio)ethylmalic acid (R08620, EC 4.2.1.170). Catalysed by 3-isopropylmalate/(R)-2-methylmalate dehydratase large subunit: DVS28_a3520.
- Links 2-Oxo-5-methylthiopentanoic acid and Homomethionine. 2-Oxo-5-methylthiopentanoic acid + L-Amino acid <=> Homomethionine + 2-Oxo acid (R08622, EC 2.6.1.-). Catalysed by branched-chain amino acid aminotransferase: DVS28_a0734, DVS28_a2344, DVS28_a3495.
- 2-(3'-Methylthio)propylmalic acid <=> 3-(3'-Methylthio)propylmalic acid (R08624, EC 4.2.1.170). Catalysed by 3-isopropylmalate/(R)-2-methylmalate dehydratase large subunit: DVS28_a3520.
- Links 2-Oxo-6-methylthiohexanoic acid and Dihomomethionine. 2-Oxo-6-methylthiohexanoic acid + L-Amino acid <=> Dihomomethionine + 2-Oxo acid (R08626, EC 2.6.1.-). Catalysed by branched-chain amino acid aminotransferase: DVS28_a0734, DVS28_a2344, DVS28_a3495.
- 2-(4'-Methylthio)butylmalic acid <=> 3-(4'-Methylthio)butylmalic acid (R08628, EC 4.2.1.170). Catalysed by 3-isopropylmalate/(R)-2-methylmalate dehydratase large subunit: DVS28_a3520.
- 2-(5'-Methylthio)pentylmalic acid <=> 3-(5'-Methylthio)pentylmalic acid (R08634, EC 4.2.1.170). Catalysed by 3-isopropylmalate/(R)-2-methylmalate dehydratase large subunit: DVS28_a3520.
- 2-(6'-Methylthio)hexylmalic acid <=> 3-(6'-Methylthio)hexylmalic acid (R08641, EC 4.2.1.170). Catalysed by 3-isopropylmalate/(R)-2-methylmalate dehydratase large subunit: DVS28_a3520.
- 2-(7'-Methylthio)heptylmalic acid <=> 3-(7'-Methylthio)heptylmalic acid (R08645, EC 4.2.1.170). Catalysed by 3-isopropylmalate/(R)-2-methylmalate dehydratase large subunit: DVS28_a3520.

Name of this pathway: 2-Oxocarboxylic acid metabolism - Euzebya pacifica
KEGG pathway euz01210
Class: Pathway map

[Modules complete in this genome]
- Valine/isoleucine biosynthesis, pyruvate => valine / 2-oxobutanoate => isoleucine (M00019)
- Ornithine biosynthesis, glutamate => ornithine (M00028)
- Citrate cycle, first carbon oxidation, oxaloacetate => 2-oxoglutarate (M00010)
- Citrate cycle, second carbon oxidation, 2-oxoglutarate => oxaloacetate (M00011)
- Leucine biosynthesis, 2-oxoisovalerate => 2-oxoisocaproate (M00432)
- Pyruvate oxidation, pyruvate => acetyl-CoA (M00307)
